A KEGG organism pathway
Organism: Acidithiobacillus ferrooxidans ATCC 23270 (Prokaryotes > Bacteria > other Pseudomonadota > Acidithiobacillus)
Genes are placed on KEGG's reference pathway by orthology. The organism may not use every step.

## Reactions
* trans-3-Chloro-2-propene-1-ol => trans-3-Chloroallyl aldehyde. trans-3-Chloro-2-propene-1-ol + NAD+ <=> trans-3-Chloroallyl aldehyde + NADH + H+ (R05233, EC 1.1.1.1). Catalysed by S-(hydroxymethyl)glutathione dehydrogenase / alcohol dehydrogenase: AFE_0697; alcohol dehydrogenase, propanol-preferring: AFE_2088.
* cis-3-Chloro-2-propene-1-ol => cis-3-Chloroallyl aldehyde. cis-3-Chloro-2-propene-1-ol + NAD+ <=> cis-3-Chloroallyl aldehyde + NADH + H+ (R05234, EC 1.1.1.1). Catalysed by S-(hydroxymethyl)glutathione dehydrogenase / alcohol dehydrogenase: AFE_0697; alcohol dehydrogenase, propanol-preferring: AFE_2088.
* Acetylene => Ethylene. Acetylene + Reduced ferredoxin + 2 H+ + ATP + H2O <=> Ethylene + Oxidized ferredoxin + ADP + Orthophosphate (R05496, EC 1.18.6.1). Catalysed by nitrogenase molybdenum-iron protein alpha chain: nifD (AFE_1521); nitrogenase iron protein NifH: nifH (AFE_1522); nitrogenase molybdenum-iron protein beta chain: nifK (AFE_1520).

The pathway described above: Chloroalkane and chloroalkene degradation - Acidithiobacillus ferrooxidans ATCC 23270
KEGG pathway afr00625
Class: Metabolism > Xenobiotics biodegradation and metabolism
